Proteus_mirabilis_HI4320_SEED_model (emmamglass/reconstructor): Polycyclic aromatic hydrocarbon degradation
Organism: Proteus mirabilis HI4320
3 reactions and 2 genes.
The model file names no subsystems; reactions are grouped by the subsystem or pathway that their identifiers have in BiGG, VMH, KEGG or MetaCyc, so a group may be only a fragment of its pathway.

1. rxn03921 (rxn03921_c0), EC 1.2.1.-
   H2O + NAD + 1-Hydroxy-2-naphthaldehyde ⇌ NADH + 2 H+ + 1-Hydroxy-2-naphthoate  (cytosol_0)
   Genes: fig|529507.6.peg.3065

2. benzene 1 4 dicarboxylate NADH oxygen oxidoreductase 1 2 hydroxylating (rxn03490_c0), EC 1.14.12.15
   NADH + O2 + H+ + Terephthalate ⇌ NAD + Terephthalate-1,2-cis-dihydrodiol  (cytosol_0)
   Genes: fig|529507.6.peg.1820

3. 2 formylbenzoate NAD plus oxidoreductase (rxn03915_c0), EC 1.2.1.78
   H2O + NAD + o-Formylbenzoic acid ⇌ NADH + 2 H+ + Phthalate  (cytosol_0)
   Genes: fig|529507.6.peg.3065